One subsystem of Phycisphaera-mikurensis (paromita98/RECONSTRUCTION-OF-GENOME-SCALE-METABOLIC-MODEL), a genome-scale metabolic model of Phycisphaera mikurensis: 3 reactions and 2 genes.

1. O-acetyl-L-homoserine:methanethiol 3-amino-3-carboxypropyltransferase, EC 2.5.1.49
   MTTL + O-Acetyl-L-homoserine => H+ + L-Methionine + Acetate  (cytosol)
   Genes: NC_017080_1_2502710_2501427

2. O-acetyl-L-homoserine:hydrogen sulfide S-(3-amino-3-carboxypropyl)transferase, EC 2.5.1.49
   O-Acetyl-L-homoserine + H2S => Acetate + Homocysteine  (cytosol)
   Genes: NC_017080_1_2502710_2501427

3. O3-acetyl-L-serine:thiosulfate 2-amino-2-carboxyethyltransferase (reducing, L-cysteine-forming), EC 2.5.1.49
   O-Acetyl-L-serine + H2S2O3 + trdrd => H+ + Acetate + L-Cysteine + Sulfite + trdox  (cytosol)
   Genes: NC_017080_1_234616_235521 or NC_017080_1_2502710_2501427

Subsystem: S-methyl-5-thio-alpha-D-ribose 1-phosphate degradation III